One subsystem of 1504823.0 (lanl/friendlyNets), a genome-scale metabolic model of bacterium LF-3: 8 reactions and 6 genes.
The model file names no subsystems; reactions are grouped by the subsystem or pathway that their identifiers have in BiGG, VMH, KEGG or MetaCyc, so a group may be only a fragment of its pathway.

reaction | equation | compartment | EC | gene rule | PMID
ATP:D-ribose 5-phosphotransferase | D-Ribose + ATP → ADP + H+ + ribose-5-phosphate | cytosol | 2.7.1.15 | MDA1353083.1 | -
D-ribose-5-phosphate aldose-ketose-isomerase | ribose-5-phosphate ⇌ D-Ribulose5-phosphate | cytosol | 5.3.1.6 | MDA1354168.1 | -
D-Ribulose-5-phosphate 3-epimerase | D-Ribulose5-phosphate ⇌ D-Xylulose5-phosphate | cytosol | 5.1.3.1 | MDA1353081.1 | -
Sedoheptulose-7-phosphate:D-glyceraldehyde-3-phosphate glycolaldehyde transferase | Sedoheptulose7-phosphate + Glyceraldehyde3-phosphate ⇌ ribose-5-phosphate + D-Xylulose5-phosphate | cytosol | 2.2.1.1 | MDA1353386.1 | -
ATP:D-ribose-5-phosphate diphosphotransferase | ATP + ribose-5-phosphate ⇌ AMP + H+ + PRPP | cytosol | 2.7.6.1 | MDA1354373.1 | -
ATP:2-dehydro-3-deoxy-D-gluconate 6-phosphotransferase | 2-keto-3-deoxygluconate + ATP → 2-Keto-3-deoxy-6-phosphogluconate + ADP + H+ | cytosol | 2.7.1.178, 2.7.1.45 | MDA1353192.1 | -
Deoxyribokinase | deoxyribose-5-phosphate + ADP + H+ ⇌ Thyminose + ATP | cytosol | 2.7.1.15 | MDA1353083.1 | -
sedoheptulose-7-phosphate:D-glyceraldehyde-3-phosphate glyceronetransferase | D-fructose-6-phosphate + D-Erythrose4-phosphate → Glyceraldehyde3-phosphate + Sedoheptulose7-phosphate | cytosol | 2.2.1.2 | - | -

Subsystem: Pentose phosphate pathway